iMOLT4 (opencobra/cobratoolbox): CoA Biosynthesis
Organism: Homo sapiens
5 reactions and 7 genes.

- ATP(4-) + (R)-Pantothenate → H+ + ADP + D-4'-Phosphopantothenate in the cytosol. Pantothenate kinase (EC 2.7.1.33), encoded by (PANK3) or (PANK2) or (PANK1) or (PANK1) or (PANK2) or (PANK1) or (PANK2) or (PANK2) or (PANK4).
- ATP(4-) + L-cysteine + D-4'-Phosphopantothenate → H+ + AMP + Diphosphate + N-((R)-4-Phosphopantothenoyl)-L-cysteine in the cytosol. 4'-Phosphopantothenate:L-cysteine ligase (EC 6.3.2, 6.3.2.5), encoded by PPCS.
- H+ + N-((R)-4-Phosphopantothenoyl)-L-cysteine → CO2 + Pantetheine 4'-phosphate in the cytosol. Phosphopantothenoylcysteine decarboxylase (EC 4.1.1.36), encoded by PPCDC.
- ATP(4-) + H+ + Pantetheine 4'-phosphate ⇌ Diphosphate + Dephospho-CoA in the cytosol. PTPAT, encoded by COASY.
- ATP(4-) + Dephospho-CoA → H+ + ADP + CoA in the cytosol. Dephospho-CoA kinase (EC 2.7.1.24), encoded by COASY.

Genes: COASY, PANK3, PANK2, PANK1, PANK4, PPCDC, PPCS